A KEGG organism pathway
Organism: Sinorhizobium meliloti Rm41 (Prokaryotes > Bacteria > Alphaproteobacteria > Sinorhizobium)
Projected from a reference pathway through KEGG orthologs, so not all of it need apply to this organism.

[Interactions and regulation (reference wiring, genes placed by orthology)]
nifS activates STR1/thtR.
nifS activates BN406_02542 [tusA].
moaD/BN406_04916 [moaD] binds thiF.
moaD/BN406_04916 [moaD] activates moaE.
nifS activates thiF.

[Genes]
nifS (BN406_01478): pyridoxal-phosphate-dependent aminotransferase [K04487; EC 2.8.1.7]
STR1 (BN406_01359): Thiosulfate/3-mercaptopyruvate sulfurtransferase 1, mitochondrial [K01011; EC 2.8.1.1, 2.8.1.2]
thtR (BN406_05676): sulfurtransferase [K01011; EC 2.8.1.1, 2.8.1.2]
BN406_02542: hypothetical protein [K04085; EC 2.8.1.-]
mnmA (BN406_02570): tRNA-specific 2-thiouridylase MnmA [K00566; EC 2.8.1.13]
moaE (BN406_00903): molybdopterin MPT converting factor subunit 2 [K03635; EC 2.8.1.12]
moaA (BN406_01598): Molybdenum cofactor biosynthesis protein A [K03639; EC 4.1.99.22]
moaD (BN406_00904): molybdopterin MPT converting factor subunit 1 [K03636]
BN406_04916: hypothetical protein [K03636]
thiF (BN406_03319): molybdopterin biosynthesis protein MoeB [K21029; EC 2.7.7.80]
moaC (BN406_01414): molybdenum cofactor biosynthesis protein MoaC [K03637; EC 4.6.1.17]
moaB (BN406_00497): molybdenum cofactor biosynthesis protein B [K03638; EC 2.7.7.75]
BN406_05179: unnamed protein product [K03154]

Name of this pathway: Sulfur relay system - Sinorhizobium meliloti Rm41
KEGG pathway smi04122
Class: Genetic Information Processing > Folding, sorting and degradation
